Purine metabolism in Corynebacterium variabile DSM 44702
Subsystem of KBase model GCF_000179395.2, a genome-scale metabolic model of Corynebacterium variabile DSM 44702. It holds 53 reactions and 48 genes.
The model file names no subsystems; reactions are grouped by the subsystem or pathway that their identifiers have in BiGG, VMH, KEGG or MetaCyc, so a group may be only a fragment of its pathway.

- ATP + AMP + H+ ⇌ 2 ADP in the cytosol. ATP:AMP phosphotransferase (EC 2.7.4.3), encoded by CVAR_RS12150. KEGG R00127.
- H+ + 5'-Phosphoribosyl-4-carboxy-5-aminoimidazole → CO2 + AIR in the cytosol. 1-(5-Phospho-D-ribosyl)-5-amino-4-imidazolecarboxylate carboxy-lyase (EC 4.1.1.21), encoded by (CVAR_RS11485 and CVAR_RS11490) or CVAR_RS11490 or CVAR_RS11485. KEGG R04209.
- ATP + 5'-Phosphoribosylformylglycinamidine ⇌ ADP + Phosphate + H+ + AIR in the cytosol. 2-(Formamido)-N1-(5-phosphoribosyl)acetamidine cyclo-ligase (ADP-forming) (EC 6.3.3.1), encoded by CVAR_RS03025. KEGG R04208.
- H2O + Allantoate ⇌ Urea + Ureidoglycolate in the cytosol. Allantoate amidinohydrolase (EC 3.5.3.4), encoded by CVAR_RS13695. KEGG R02422.
- H2O + 2 H+ + Urea → CO2 + 2 NH3 in the cytosol. Urea amidohydrolase (EC 3.5.1.5), encoded by (CVAR_RS13525 and CVAR_RS13535 and CVAR_RS13520) or (CVAR_RS13505 and CVAR_RS13510 and CVAR_RS13515). KEGG R00131.
- 5-Hydroxy-2-oxo-4-ureido-2,5-dihydro-1H-imidazole-5-carboxylate → CO2 + (R)-Allantoin in the cytosol. rxn04457, no gene assigned. KEGG R06605.
- H2O + Adenosine ⇌ D-Ribose + Adenine in the cytosol. Adenosine ribohydrolase (EC 3.2.2.1, 3.2.2.7, 3.2.2.8), encoded by CVAR_RS05330 and CVAR_RS02200. KEGG R01245.
- H2O + Xanthosine ⇌ D-Ribose + XAN in the cytosol. Xanthosine ribohydrolase (EC 3.2.2.1, 3.2.2.8), encoded by CVAR_RS05330 and CVAR_RS02200. KEGG R02143.
- H2O + Inosine ⇌ D-Ribose + HYXN in the cytosol. Inosine ribohydrolase (EC 3.2.2.1, 3.2.2.2, 3.2.2.8), encoded by CVAR_RS05330 and CVAR_RS02200. KEGG R01770.
- H2O + Guanosine ⇌ D-Ribose + Guanine in the cytosol. Guanosine ribohydrolase (EC 3.2.2.1, 3.2.2.8), encoded by CVAR_RS05330 and CVAR_RS02200. KEGG R01677.
- Phosphate + Guanosine ⇌ Guanine + Ribose 1-phosphate in the cytosol. guanosine:phosphate alpha-D-ribosyltransferase (EC 2.4.2.1, 2.4.2.15), encoded by CVAR_RS11545. KEGG R02147.
- PRPP + Guanine → PPi + H+ + GMP in the cytosol. GMP:diphosphate 5-phospho-alpha-D-ribosyltransferase (EC 2.4.2.22, 2.4.2.7, 2.4.2.8), encoded by CVAR_RS02560 or CVAR_RS07020. KEGG R01229.
- ATP + H+ + GMP ⇌ ADP + GDP in the cytosol. ATP:GMP phosphotransferase (EC 2.7.4.8), encoded by CVAR_RS07925. KEGG R00332.
- Phosphate + Deoxyguanosine ⇌ Guanine + deoxyribose-1-phosphate in the cytosol. Deoxyguanosine:orthophosphate ribosyltransferase (EC 2.4.2.1, 2.4.2.4), encoded by CVAR_RS11545. KEGG R01969.
- H2O + H+ + Guanine → NH3 + XAN in the cytosol. Guanine aminohydrolase (EC 3.5.4.3), encoded by CVAR_RS13865. KEGG R01676.
- H2O + NAD + HYXN ⇌ NADH + H+ + XAN in the cytosol. hypoxanthine:NAD+ oxidoreductase (EC 1.17.1.4), encoded by CVAR_RS13445 or CVAR_RS13440 or CVAR_RS13440. KEGG R01768.
- H2O + NAD + XAN → NADH + H+ + Urate in the cytosol. xanthine:NAD+ oxidoreductase (EC 1.1.1.204, 1.17.1.4), encoded by CVAR_RS13440 and CVAR_RS13445. KEGG R02103.
- H2O + O2 + Urate ⇌ H2O2 + 5-Hydroxyisourate in the cytosol. Urate:oxygen oxidoreductase (EC 1.7.3.3), encoded by CVAR_RS03390. KEGG R02106.
- PRPP + XAN → PPi + H+ + XMP in the cytosol. XMP:pyrophosphate phosphoribosyltransferase (EC 2.4.2.22, 2.4.2.8), encoded by CVAR_RS02560 or CVAR_RS07020. KEGG R02142.
- H2O + NAD + IMP ⇌ NADH + H+ + XMP in the cytosol. IMP:NAD+ oxidoreductase (EC 1.1.1.205), encoded by CVAR_RS11910. KEGG R01130.
- ATP + NH3 + XMP → PPi + AMP + 3 H+ + GMP in the cytosol. Xanthosine-5'-phosphate:ammonia ligase (AMP-forming) (EC 6.3.4.1, 6.3.5.2), no gene assigned. KEGG R01230.
- Phosphate + Xanthosine ⇌ XAN + Ribose 1-phosphate in the cytosol. Xanthosine:orthophosphate ribosyltransferase (EC 2.4.2.-, 2.4.2.1), encoded by CVAR_RS11545. KEGG R02297.
- Phosphate + Inosine ⇌ HYXN + Ribose 1-phosphate in the cytosol. inosine:phosphate alpha-D-ribosyltransferase (EC 2.4.2.1, 2.4.2.15), encoded by CVAR_RS11545. KEGG R01863.
- PRPP + HYXN → PPi + H+ + IMP in the cytosol. IMP:diphosphate phospho-D-ribosyltransferase (EC 2.4.2.8), encoded by CVAR_RS02560. KEGG R01132.
- GTP + L-Aspartate + IMP → Phosphate + GDP + 2 H+ + Adenylosuccinate in the cytosol. IMP:L-aspartate ligase (GDP-forming) (EC 6.3.4.4), encoded by CVAR_RS02155. KEGG R01135.
- Adenylosuccinate ⇌ AMP + Fumarate in the cytosol. N6-(1,2-dicarboxyethyl)AMP AMP-lyase (fumarate-forming) (EC 4.3.2.2), encoded by CVAR_RS02915. KEGG R01083.
- SAICAR ⇌ H+ + Fumarate + AICAR in the cytosol. 1-(5'-Phosphoribosyl)-5-amino-4-(N-succinocarboxamide)-imidazole AMP-lyase (EC 4.3.2.2), encoded by CVAR_RS02915. KEGG R04559.
- 10-Formyltetrahydrofolate + AICAR ⇌ Tetrahydrofolate + FAICAR in the cytosol. 10-Formyltetrahydrofolate:5'-phosphoribosyl-5-amino-4-imidazolecarboxamide formyltransferase (EC 2.1.2.3), encoded by CVAR_RS10995. KEGG R04560.
- 10-Formyltetrahydrofolate + GAR ⇌ H+ + Tetrahydrofolate + N-Formyl-GAR in the cytosol. 10-Formyltetrahydrofolate:5'-phosphoribosylglycinamide formyltransferase (EC 2.1.2.2), encoded by CVAR_RS11000. KEGG R04325.
- H2O + ATP + L-Glutamine + N-Formyl-GAR → ADP + Phosphate + L-Glutamate + H+ + 5'-Phosphoribosylformylglycinamidine in the cytosol. 5'-Phosphoribosylformylglycinamide:L-glutamine amido-ligase (ADP-forming) (EC 6.3.5.3), encoded by CVAR_RS02995 and CVAR_RS02990 and CVAR_RS03000. KEGG R04463.
- H2O + IMP ⇌ FAICAR in the cytosol. IMP 1,2-hydrolase (decyclizing) (EC 2.1.2.3, 3.5.4.10), encoded by CVAR_RS10995. KEGG R01127.
- Phosphate + Deoxyinosine ⇌ HYXN + deoxyribose-1-phosphate in the cytosol. Deoxyinosine:orthophosphate ribosyltransferase (EC 2.4.2.1, 2.4.2.4), encoded by CVAR_RS11545. KEGG R02748.
- Phosphate + Deoxyadenosine ⇌ Adenine + deoxyribose-1-phosphate in the cytosol. Deoxyadenosine:orthophosphate ribosyltransferase (EC 2.4.2.1), encoded by CVAR_RS11545. KEGG R02557.
- PRPP + Adenine → PPi + AMP + H+ in the cytosol. AMP:diphosphate phospho-D-ribosyltransferase (EC 2.4.2.7, 2.4.2.8), encoded by CVAR_RS08115. KEGG R00190.
- Phosphate + Adenosine ⇌ Adenine + Ribose 1-phosphate in the cytosol. Adenosine:phosphate alpha-D-ribosyltransferase (EC 2.4.2.1), encoded by CVAR_RS11545. KEGG R01561.
- H2O + L-Glutamine + PRPP → PPi + L-Glutamate + H+ + 5-Phosphoribosylamine in the cytosol. 5-phosphoribosylamine:diphosphate phospho-alpha-D-ribosyltransferase (glutamate-amidating) (EC 2.4.2.14), encoded by CVAR_RS12190. KEGG R01072.
- ATP + Glycine + 5-Phosphoribosylamine → ADP + Phosphate + H+ + GAR in the cytosol. 5-Phospho-D-ribosylamine:glycine ligase (ADP-forming) (EC 6.3.4.13), encoded by CVAR_RS02880. KEGG R04144.
- ATP + GDP ⇌ ADP + GTP in the cytosol. ATP:GDP phosphotransferase (EC 2.7.4.6), encoded by CVAR_RS04910. KEGG R00330.
- ATP + H+ + dGMP ⇌ ADP + dGDP in the cytosol. ATP:(d)GMP phosphotransferase (EC 2.7.4.12, 2.7.4.8), encoded by CVAR_RS07925. KEGG R02090.
- ATP + dGDP ⇌ ADP + dGTP in the cytosol. ATP:dGDP phosphotransferase (EC 2.7.4.6), encoded by CVAR_RS04910. KEGG R01857.
- H2O + dGTP ⇌ Deoxyguanosine + Triphosphate in the cytosol. dGTP triphosphohydrolase (EC 3.1.5.1), encoded by CVAR_RS05705. KEGG R01856.
- ATP + L-Aspartate + 5'-Phosphoribosyl-4-carboxy-5-aminoimidazole → ADP + Phosphate + H+ + SAICAR in the cytosol. 1-(5-Phosphoribosyl)-5-amino-4-carboxyimidazole:L-aspartate ligase (ADP-forming) (EC 6.3.2.6), encoded by CVAR_RS02975. KEGG R04591.
- ATP + IDP ⇌ ADP + ITP in the cytosol. ATP:IDP phosphotransferase (EC 2.7.4.6), encoded by CVAR_RS04910. KEGG R00722.
- H2O + ADPribose → AMP + 2 H+ + ribose-5-phosphate in the cytosol. ADPribose ribophosphohydrolase (EC 3.6.1.-, 3.6.1.13, 3.6.1.21), encoded by CVAR_RS06805. KEGG R01054_C00117xC03736.
- ADP + trdrd → H2O + dADP + trdox in the cytosol. 2'-Deoxyadenosine 5'-diphosphate:oxidized-thioredoxin 2'-oxidoreductase (EC 1.17.4.1), encoded by CVAR_RS03810 and CVAR_RS03825 and CVAR_RS03815 and CVAR_RS04540 and CVAR_RS01190 and CVAR_RS01195 and CVAR_RS01175. KEGG R02017.
- ATP + H+ + dAMP ⇌ ADP + dADP in the cytosol. ATP:dAMP phosphotransferase (EC 2.7.4.11, 2.7.4.3), encoded by CVAR_RS12150. KEGG R01547.
- ATP + dADP ⇌ ADP + dATP in the cytosol. ATP:dADP phosphotransferase (EC 2.7.4.6), encoded by CVAR_RS04910. KEGG R01137.
- ATP + Sulfate ⇌ PPi + APS in the cytosol. ATP:sulfate adenylyltransferase (EC 2.7.7.4), encoded by CVAR_RS02390 or CVAR_RS02395. KEGG R00529.
- ATP + GTP ⇌ AMP + 2 H+ + Guanosine 5'-triphosphate,3'-diphosphate in the cytosol. ATP:GTP 3'-diphosphotransferase (EC 2.7.6.5), encoded by CVAR_RS08110. KEGG R00429.
- ATP → PPi + H+ + cAMP in the cytosol. ATP diphosphate-lyase (cyclizing; 3',5'-cyclic-AMP-forming) (EC 4.6.1.1), encoded by CVAR_RS12745 or CVAR_RS12745. KEGG R00089.
- GDP + trdrd → H2O + dGDP + trdox in the cytosol. 2'-Deoxyguanosine 5'-diphosphate:oxidized-thioredoxin 2'-oxidoreductase (EC 1.17.4.1), encoded by CVAR_RS03810 and CVAR_RS03825 and CVAR_RS03815 and CVAR_RS04540 and CVAR_RS01190 and CVAR_RS01195 and CVAR_RS01175. KEGG R02019.
- H2O + H+ + Deoxyadenosine → NH3 + Deoxyinosine in the cytosol. Deoxyadenosine aminohydrolase (EC 3.5.4.4), encoded by CVAR_RS11655. KEGG R02556.
- H2O + H+ + Adenosine → NH3 + Inosine in the cytosol. Adenosine aminohydrolase (EC 3.5.4.4), encoded by CVAR_RS11655. KEGG R01560.

Genes: CVAR_RS02560, CVAR_RS11545, CVAR_RS02915, CVAR_RS13445, CVAR_RS13440, CVAR_RS03390, CVAR_RS12150, CVAR_RS11485, CVAR_RS11490, CVAR_RS13695, CVAR_RS05330, CVAR_RS02200, CVAR_RS08115, CVAR_RS12190, CVAR_RS04910, CVAR_RS02155, CVAR_RS05705, CVAR_RS07925, CVAR_RS07020, CVAR_RS02975, CVAR_RS10995, CVAR_RS06805, CVAR_RS02880, CVAR_RS03810, CVAR_RS03825, CVAR_RS03815, CVAR_RS04540, CVAR_RS01190, CVAR_RS01195, CVAR_RS01175, CVAR_RS02390, CVAR_RS02395, CVAR_RS08110, CVAR_RS12745, CVAR_RS13525, CVAR_RS13535, CVAR_RS13520, CVAR_RS13505, CVAR_RS13510, CVAR_RS13515, CVAR_RS03025, CVAR_RS11910, CVAR_RS02995, CVAR_RS02990, CVAR_RS03000, CVAR_RS13865, CVAR_RS11000, CVAR_RS11655